Galactose metabolism in Homo sapiens
Subsystem of blankName (saracardoso/Metabolic_Models), a genome-scale metabolic model of Homo sapiens. It holds 21 reactions and 29 genes.

1. MAR04130, EC 2.7.1.6
   ATP + galactose => ADP + alpha-D-galactose-1-phosphate + H+  (cytosol)
   Genes: GALK1 or GALK2

2. MAR04131, EC 2.7.7.12
   glucose-1-phosphate + UDP-galactose <=> alpha-D-galactose-1-phosphate + UDP-glucose  (cytosol)
   Genes: GALT

3. MAR08767, EC 2.7.7.12
   alpha-D-galactose-1-phosphate + H+ + UTP => PPi + UDP-galactose  (cytosol)
   Genes: GALT

4. MAR04128, EC 5.1.3.2
   UDP-galactose => UDP-glucose  (cytosol)
   Genes: GALE
   Evidence: PMID 191453, 845161 Closed in the default model.

5. MAR04132, EC 2.7.7.12
   galactose-1-phosphate + UDP-glucose => glucose-1-phosphate + UDP-galactose  (cytosol)
   Genes: GALT
   Evidence: PMID 10993714

6. MAR03944, EC 2.7.7.9
   glucose-1-phosphate + H+ + UTP => PPi + UDP-glucose  (cytosol)
   Genes: UGP2
   Evidence: PMID 223665, 4433565, 4436332, 6318818, 6320876, 8612650

7. MAR04303, EC 3.2.1.10, 3.2.1.20, 3.2.1.48
   H2O + sucrose => fructose + glucose  (extracellular)
   Genes: SI or GAA or GANC or MGAM
   Evidence: PMID 12055199

8. MAR04832, EC 3.2.1.23
   3-keto-beta-D-galactose + glucose => 3-ketolactose + H2O  (extracellular)
   Genes: LCT and GLB1L and GLB1 and TMPPE
   Evidence: PMID 3109378 Closed in the default model.

9. MAR04831, EC 1.1.99.13
   lactose + NAD+ <=> 3-ketolactose + H+ + NADH  (extracellular)

10. MAR04414, EC 2.7.1.6
   ATP + galactose => ADP + galactose-1-phosphate + H+  (cytosol)
   Genes: GALK1 or GALK2 or FAM227B
   Evidence: PMID 8908517

11. MAR04415, EC 3.2.1.23, 3.2.1.108
   H2O + lactose => galactose + glucose  (extracellular)
   Genes: LCT and GLB1L and GLB1 and TMPPE
   Evidence: PMID 6786877 Closed in the default model.

12. MAR04416, EC 3.2.1.22, 3.2.1.23
   galactosylglycerol + H2O => galactose + glycerol  (extracellular)
   Genes: GLA or GLB1 or RPL36A
   Evidence: PMID 3569296 Closed in the default model.

13. MAR07674, EC 2.4.1.22
   glucose + UDP-galactose => H+ + lactose + UDP  (Golgi apparatus)
   Genes: B4GALT1 or B4GALT2 or LALBA Closed in the default model.

14. MAR08761, EC 2.7.1.3
   ATP + D-tagatose => ADP + D-tagatose-6-phosphate + H+  (cytosol)
   Genes: KHK Closed in the default model.

15. MAR04775, EC 2.7.1.11
   D-tagatose-6-phosphate + ITP => H+ + IDP + tagatose-1,6-bisphosphate  (cytosol)
   Genes: PFKP or PFKL or PFKM
   Evidence: PMID 131802, 1810251 Closed in the default model.

16. MAR04774, EC 2.7.1.11
   CDP + H+ + tagatose-1,6-bisphosphate => CTP + D-tagatose-6-phosphate  (cytosol)
   Genes: PFKP or PFKL or PFKM
   Evidence: PMID 131802, 1810251, 193556, 2987258, 6091737 Closed in the default model.

17. MAR08762, EC 4.1.2.13
   D-tagatose-6-phosphate => DHAP + glyceraldehyde  (cytosol)
   Genes: ALDOC or ALDOB or ALDOA or LOC112694756 Closed in the default model.

18. MAR08764, EC 3.2.1.108
   H2O + lactose => galactose + glucose  (lysosome)
   Genes: LCT Closed in the default model.

19. MAR08766, EC 1.1.1.21
   galactose + H+ + NADPH <=> galactitol + NADP+  (cytosol)
   Genes: AKR1B1 or AKR1B10

20. Ketohexokinase (D-Tagatose) (MAR01472), EC 2.7.1.3
   ATP + D-tagatose => ADP + H+ + D-Tagatose 1-Phosphate  (cytosol)
   Genes: KHK
   Evidence: PMID 2996495, 6284103, 6298387 Closed in the default model.

21. D-Tagatose 1-Phosphate D-Glyceraldehyde-3-Phosphate-Lyase (MAR01038), EC 4.1.2.13
   D-Tagatose 1-Phosphate => DHAP + glyceraldehyde  (cytosol)
   Genes: ALDOB
   Evidence: PMID 2996495, 6284103, 6298387 Closed in the default model.

Genes: UGP2, GALE, GALK1, GALK2, GALT, SI, GAA, GANC, MGAM, FAM227B, LCT, GLB1L, GLB1, TMPPE, GLA, RPL36A, PFKP, PFKL, PFKM, B4GALT1, B4GALT2, LALBA, KHK, ALDOC, ALDOB, ALDOA, LOC112694756, AKR1B1, AKR1B10